One subsystem of Pseudomonas putida KT2440 (matthiaskoenig/cy3sbml), a genome-scale metabolic model of Pseudomonas putida KT2440: 3 reactions.
The model file names no subsystems; reactions are grouped by the subsystem or pathway that their identifiers have in BiGG, VMH, KEGG or MetaCyc, so a group may be only a fragment of its pathway.

reaction | equation | compartment | EC | gene rule | PMID
Dihydropyrimidinase (5,6-dihydrouracil) | H2O + 5,6-dihydrouracil -> H+ + N-Carbamoyl-beta-alanine | cytosol | 3.5.2.2 | - | -
B-ureidopropionase | H2O + 2 H+ + N-Carbamoyl-beta-alanine -> beta-Alanine + CO2 + Ammonium | cytosol | 3.5.1.6 | - | -
Dihydrouracil dehydrogenase (NADP) | NADP+ + 5,6-dihydrouracil <-> Uracil + NADPH + H+ | cytosol | 1.3.1.2 | - | -

Subsystem: Pyrimidine catabolism